NADH repair in an organism or community that the file does not name
Subsystem of Model Exported from COBRA Toolbox (duartetorreserick/Genome-scale_metabolic_reconstruction), a genome-scale metabolic model of an organism or community that the file does not name. It holds 4 reactions and 2 genes.
The model file names no subsystems; reactions are grouped by the subsystem or pathway that their identifiers have in BiGG, VMH, KEGG or MetaCyc, so a group may be only a fragment of its pathway.

reaction | equation | compartment | EC | gene rule | PMID
RXN-12753 | H2O + NADH → (S)-NADHX | cytosol | - | - | -
_4.2.1.93-RXN: 4.2.1.93-RXN | ATP + (S)-NADHX → H+ + ADP + phosphate + NADH | cytosol | 4.2.1.93 | G_PHVUL.003G091700 [PHVUL.003G091700] | -
RXN-12754 | H2O + NADH → (R)-NADHX | cytosol | - | - | -
RXN-12752: (6R)-6beta-hydroxy-1,4,5,6-tetrahydronicotinamide-adenine-dinucleotide 6-epimerase | (R)-NADHX → (S)-NADHX | cytosol | 5.1.99.6 | G_PHVUL.009G037700 [PHVUL.009G037700] | -